Transport, Mitochondrial in an organism or community that the file does not name
Subsystem of iIS312 (SBRG/bigg_models_data), a genome-scale metabolic model of an organism or community that the file does not name. It holds 20 reactions.

reaction | equation | compartment | EC | gene rule | PMID
L-glycinetransport,mitochondrion | Glycine [cytosol] ⇌ Glycine [mitochondria] | several | - | - | -
acetatetransport,mitochondrion | Acetate [cytosol] ⇌ Acetate [mitochondria] | several | - | - | -
CO2transport(diffusion),mitochondrial | CO2 [cytosol] ⇌ CO2 [mitochondria] | several | - | - | -
L-alaninetransport,mitochondrion | ala DASH L c [cytosol] ⇌ ala DASH L m [mitochondria] | several | - | - | -
H2Otransport,mitochondrial | H2O [cytosol] ⇌ H2O [mitochondria] | several | - | - | -
threoninetransport,mitochondrion | H+ [cytosol] + thr DASH L c [cytosol] ⇌ H+ [mitochondria] + thr DASH L m [mitochondria] | several | - | - | -
cytoplasm2mitochondrion,pyr | H+ [cytosol] + Pyruvate [cytosol] → H+ [mitochondria] + Pyruvate [mitochondria] | several | - | - | -
L-prolinetransport,mitochondrial | H+ [cytosol] + pro DASH L c [cytosol] ⇌ H+ [mitochondria] + pro DASH L m [mitochondria] | several | - | - | -
acetylcoatransport,mitochondrial | Acetyl-CoA [cytosol] ⇌ Acetyl-CoA [mitochondria] | several | - | - | -
CoAtransporter | Coenzyme A [cytosol] ⇌ Coenzyme A [mitochondria] | several | - | - | -
transport,glu,asp | asp DASH L c [cytosol] + glu DASH L m [mitochondria] ⇌ asp DASH L m [mitochondria] + glu DASH L c [cytosol] | several | - | - | -
aspartatetransport,mitochondrion | asp DASH L c [cytosol] ⇌ asp DASH L m [mitochondria] | several | - | - | -
phosphatetransport,mitochondrial | H+ [cytosol] + Phosphate [cytosol] ⇌ H+ [mitochondria] + Phosphate [mitochondria] | several | - | - | -
NH3mitochondrialtransport | Ammonium [cytosol] ⇌ Ammonium [mitochondria] | several | - | - | -
ADP/ATPtransporter,mitochondrial | ADP C10H12N5O10P2 [cytosol] + ATP C10H12N5O13P3 [mitochondria] → ADP C10H12N5O10P2 [mitochondria] + ATP C10H12N5O13P3 [cytosol] | several | - | - | -
O2transport(diffusion) | O2 [cytosol] ⇌ O2 [mitochondria] | several | - | - | -
oxaloacetatetransporter,mitochondrion | Oxaloacetate [cytosol] ⇌ Oxaloacetate [mitochondria] | several | - | - | -
alpha-ketoglutarate/malatetransporter | 2-Oxoglutarate [mitochondria] + mal DASH L c [cytosol] ⇌ 2-Oxoglutarate [cytosol] + mal DASH L m [mitochondria] | several | - | - | -
dicarboxylatetransport,mitochondrial | mal DASH L c [cytosol] + Succinate [mitochondria] ⇌ mal DASH L m [mitochondria] + Succinate [cytosol] | several | - | - | -
citratetransport,mitochondrial | Citrate [cytosol] + mal DASH L m [mitochondria] ⇌ Citrate [mitochondria] + mal DASH L c [cytosol] | several | - | - | -